Pathway: Purine metabolism - Buchnera aphidicola Ak (Acyrthosiphon kondoi)
KEGG pathway bak00230
Organism: Buchnera aphidicola Ak (Acyrthosiphon kondoi) (Prokaryotes > Bacteria > Enterobacteria > Buchnera)
Genes are placed on KEGG's reference pathway by orthology. The organism may not use every step.
Class: Metabolism > Nucleotide metabolism

[Adenine ribonucleotide biosynthesis, IMP => ADP,ATP (module M00049, partly present)]
Step 1: IMP => N6-(1,2-Dicarboxyethyl)-AMP. GTP + IMP + L-Aspartate <=> GDP + Orthophosphate + N6-(1,2-Dicarboxyethyl)-AMP (R01135, EC 6.3.4.4). Catalysed by adenylosuccinate synthase: purA (BAKON_574).
Step 2: N6-(1,2-Dicarboxyethyl)-AMP => AMP. N6-(1,2-Dicarboxyethyl)-AMP <=> Fumarate + AMP (R01083, EC 4.3.2.2). Catalysed by adenylosuccinate lyase: purB (BAKON_265).
Step 3: AMP <=> ADP. ATP + AMP <=> 2 ADP (R00127, EC 2.7.4.3). Catalysed by adenylate kinase: adk (BAKON_489).
Step 4: ADP <=> ATP. Reaction R00331. No gene is listed for this step.

[Further reactions]
1-(5'-Phosphoribosyl)-5-amino-4-(N-succinocarboxamide)-imidazole <=> 1-(5'-Phosphoribosyl)-5-amino-4-imidazolecarboxamide. 1-(5'-Phosphoribosyl)-5-amino-4-(N-succinocarboxamide)-imidazole <=> Fumarate + 1-(5'-Phosphoribosyl)-5-amino-4-imidazolecarboxamide (R04559, EC 4.3.2.2). Catalysed by adenylosuccinate lyase: purB.
1-(5'-Phosphoribosyl)-5-amino-4-imidazolecarboxamide => 1-(5'-Phosphoribosyl)-5-formamido-4-imidazolecarboxamide. 10-Formyltetrahydrofolate + 1-(5'-Phosphoribosyl)-5-amino-4-imidazolecarboxamide <=> Tetrahydrofolate + 1-(5'-Phosphoribosyl)-5-formamido-4-imidazolecarboxamide (R04560, EC 2.1.2.3). Catalysed by phosphoribosylaminoimidazolecarboxamide formyltransferase / IMP cyclohydrolase: purH (BAKON_031).
1-(5'-Phosphoribosyl)-5-formamido-4-imidazolecarboxamide <=> IMP. IMP + H2O <=> 1-(5'-Phosphoribosyl)-5-formamido-4-imidazolecarboxamide (R01127, EC 3.5.4.10). Catalysed by phosphoribosylaminoimidazolecarboxamide formyltransferase / IMP cyclohydrolase: purH.
Inosine <=> Hypoxanthine. Inosine + Orthophosphate <=> Hypoxanthine + alpha-D-Ribose 1-phosphate (R01863, EC 2.4.2.1). Catalysed by purine-nucleoside phosphorylase: deoD (BAKON_547).
GMP <=> GDP. ATP + GMP <=> ADP + GDP (R00332, EC 2.7.4.8). Catalysed by guanylate kinase: gmk (BAKON_437).
Guanosine <=> Guanine. Guanosine + Orthophosphate <=> Guanine + alpha-D-Ribose 1-phosphate (R02147, EC 2.4.2.1). Catalysed by purine-nucleoside phosphorylase: deoD.
D-Ribose 5-phosphate => 5-Phospho-alpha-D-ribose 1-diphosphate. ATP + D-Ribose 5-phosphate <=> AMP + 5-Phospho-alpha-D-ribose 1-diphosphate (R01049, EC 2.7.6.1). Catalysed by ribose-phosphate pyrophosphokinase: prs (BAKON_169).
Hypoxanthine => IMP. IMP + Diphosphate <=> Hypoxanthine + 5-Phospho-alpha-D-ribose 1-diphosphate (R01132, EC 2.4.2.8). Catalysed by hypoxanthine phosphoribosyltransferase: hpt (BAKON_196).
Adenine <=> Deoxyadenosine. Deoxyadenosine + Orthophosphate <=> Adenine + 2-Deoxy-D-ribose 1-phosphate (R02557, EC 2.4.2.1). Catalysed by purine-nucleoside phosphorylase: deoD.
dAMP <=> dADP. ATP + dAMP <=> ADP + dADP (R01547, EC 2.7.4.3). Catalysed by adenylate kinase: adk.
Deoxyinosine <=> Hypoxanthine. Deoxyinosine + Orthophosphate <=> Hypoxanthine + 2-Deoxy-D-ribose 1-phosphate (R02748, EC 2.4.2.1). Catalysed by purine-nucleoside phosphorylase: deoD.
Adenosine <=> Adenine. Adenosine + Orthophosphate <=> Adenine + alpha-D-Ribose 1-phosphate (R01561, EC 2.4.2.1). Catalysed by purine-nucleoside phosphorylase: deoD.
Xanthine => Xanthosine 5'-phosphate. Xanthosine 5'-phosphate + Diphosphate <=> Xanthine + 5-Phospho-alpha-D-ribose 1-diphosphate (R02142, EC 2.4.2.22, 2.4.2.8). Catalysed by hypoxanthine phosphoribosyltransferase: hpt; xanthine phosphoribosyltransferase: gpt (BAKON_253).
Xanthosine <=> Xanthine. Xanthosine + Orthophosphate <=> Xanthine + alpha-D-Ribose 1-phosphate (R02297, EC 2.4.2.1). Catalysed by purine-nucleoside phosphorylase: deoD.
P1,P4-Bis(5'-adenosyl)tetraphosphate => ADP. P1,P4-Bis(5'-adenosyl)tetraphosphate + H2O <=> 2 ADP (R00125, EC 3.6.1.41). Catalysed by bis(5'-nucleosyl)-tetraphosphatase (symmetrical): apaH (BAKON_141).
ADP => dADP. dADP + Thioredoxin disulfide + H2O <=> Thioredoxin + ADP (R02017, EC 1.17.4.1). Catalysed by ribonucleoside-diphosphate reductase alpha chain: nrdA (BAKON_179); ribonucleoside-diphosphate reductase beta chain: nrdB (BAKON_178).
GMP => IMP. IMP + Ammonia + NADP+ <=> GMP + NADPH + H+ (R01134, EC 1.7.1.7). Catalysed by GMP reductase: guaC (BAKON_205).
Guanine => GMP. GMP + Diphosphate <=> Guanine + 5-Phospho-alpha-D-ribose 1-diphosphate (R01229, EC 2.4.2.22, 2.4.2.8). Catalysed by hypoxanthine phosphoribosyltransferase: hpt; xanthine phosphoribosyltransferase: gpt.
GDP => dGDP. dGDP + Thioredoxin disulfide + H2O <=> GDP + Thioredoxin (R02019, EC 1.17.4.1). Catalysed by ribonucleoside-diphosphate reductase alpha chain: nrdA; ribonucleoside-diphosphate reductase beta chain: nrdB.
dGMP <=> dGDP. ATP + dGMP <=> ADP + dGDP (R02090, EC 2.7.4.8). Catalysed by guanylate kinase: gmk.
N6-Succino-2-amino-2'-deoxyadenylate => dZMP. N6-Succino-2-amino-2'-deoxyadenylate <=> dZMP + Fumarate (R12851, EC 4.3.2.2). Catalysed by adenylosuccinate lyase: purB.
dZMP => dZDP. dZMP + ATP <=> dZDP + ADP (R12852, EC 2.7.4.8). Catalysed by guanylate kinase: gmk.
Deoxyguanosine <=> Guanine. Deoxyguanosine + Orthophosphate <=> Guanine + 2-Deoxy-D-ribose 1-phosphate (R01969, EC 2.4.2.1). Catalysed by purine-nucleoside phosphorylase: deoD.
alpha-D-Ribose 1-phosphate <=> D-Ribose 5-phosphate (R01057, EC 5.4.2.7). Catalysed by phosphopentomutase: deoB (BAKON_548).
Sulfate => Adenylyl sulfate. ATP + Sulfate <=> Diphosphate + Adenylyl sulfate (R00529, EC 2.7.7.4). Catalysed by sulfate adenylyltransferase subunit 1: cysN (BAKON_426); sulfate adenylyltransferase subunit 2: cysD (BAKON_427).
Adenylyl sulfate => 3'-Phosphoadenylyl sulfate. ATP + Adenylyl sulfate <=> ADP + 3'-Phosphoadenylyl sulfate (R00509, EC 2.7.1.25). Catalysed by adenylylsulfate kinase: cysC (BAKON_425).

[Modules complete in this genome]
PRPP biosynthesis, ribose-5P => PRPP (M00005)
